One subsystem of AGORA2 Shigella dysenteriae 225 75, a genome-scale metabolic model of Shigella dysenteriae 225 75, version 2.01: 10 reactions and 15 genes.

reaction | equation | compartment | EC | gene rule | PMID
Alanine Racemase | L-alanine <-> D-alanine | cytosol | 5.1.1.1 | 766143.3.1476.peg or 766143.3.1477.peg or 766143.3.1478.peg or 766143.3.5128.peg | -
D-alanine--D-alanine ligase (EC 6.3.2.4) | 2 D-alanine + ATP -> ADP + D-Alanyl-D-alanine + H+ + phosphate | cytosol | 6.3.2.4 | - | -
D-Amino acid dehydrogenase | D-alanine + FAD + H2O -> FADH2 + Ammonium + Pyruvate | cytosol | 1.4.99.1 | BD80_RS15605 | -
Argininosuccinate Lyase | N(omega)-(L-Arginino)succinate <-> L-arginine + Fumarate | cytosol | 4.3.2.1 | 766143.3.2254_25.peg or 766143.3.4365_26.peg | -
Argininosuccinate Synthase | L-aspartate + ATP + L-citrulline -> AMP + N(omega)-(L-Arginino)succinate + H+ + Diphosphate | cytosol | 6.3.4.5 | 766143.3.3995_23.peg | -
Asparagine Synthase (Glutamine-Hydrolysing) | L-aspartate + ATP + L-glutamine + H2O -> AMP + L-asparagine + L-glutamate + H+ + Diphosphate | cytosol | 6.3.5.4 | 766143.3.761_11.peg | -
L-Asparagine Amidohydrolase / Cyanoamino Acid Metabolism / Nitrogen Metabolism Ec:3.5.1.1 Ec:3.5.1.38 | L-asparagine + H2O -> L-aspartate + Ammonium | cytosol | 3.5.1.38 | 766143.3.2157_16.peg or 766143.3.3781_15.peg or 766143.3.3782_15.peg | -
asparagine synthetase | L-aspartate + ATP + Ammonium -> AMP + L-asparagine + H+ + Diphosphate | cytosol | 6.3.1.1 | 766143.3.4567.peg | -
L-aspartase | L-aspartate -> Fumarate + Ammonium | cytosol | 4.3.1.1 | BD80_RS01020 | -
Aspartate Transaminase | 2-Oxoglutarate + L-aspartate <-> L-glutamate + Oxaloacetate | cytosol | 2.6.1.1 | 766143.3.2722.peg | -

Subsystem: Alanine and aspartate metabolism